Glycine, serine, alanine and threonine metabolism in Morganella morganii
Subsystem of Morganella_morganii_subsp_morganii_KT (opencobra/cobratoolbox), a genome-scale metabolic model of Morganella morganii. It holds 20 reactions and 27 genes.

1. aspartate kinase, irreversible
   ATP + L-aspartate(1-) => ADP + 4-Phospho-L-aspartate  (cytosol)
   Genes: 1124991.3.peg.1630 or 1124991.3.peg.2073 or 1124991.3.peg.3118

2. aspartate-semialdehyde dehydrogenase, EC 1.2.1.11
   Nicotinamide adenine dinucleotide phosphate + hydrogenphosphate + L-Aspartate 4-semialdehyde <=> proton + Nicotinamide adenine dinucleotide phosphate - reduced + 4-Phospho-L-aspartate  (cytosol)
   Genes: 1124991.3.peg.1738 or 1124991.3.peg.429

3. choline dehydrogenase, EC 1.1.1, 1.1.1.1
   Nicotinamide adenine dinucleotide + Choline => proton + Nicotinamide adenine dinucleotide - reduced + betaine aldehyde  (cytosol)
   Genes: g.24411.CDS.3285 or g.24411.CDS.2031 or g.24411.CDS.2990

4. glycerate dehydrogenase
   proton + Nicotinamide adenine dinucleotide - reduced + 3-hydroxypyruvate <=> Nicotinamide adenine dinucleotide + D-glycerate  (cytosol)
   Genes: g.24411.CDS.2194 or g.24411.CDS.2194 or g.24411.CDS.2194

5. Glycerate dehydrogenase (NADP)
   proton + Nicotinamide adenine dinucleotide phosphate - reduced + 3-hydroxypyruvate <=> Nicotinamide adenine dinucleotide phosphate + D-glycerate  (cytosol)
   Genes: g.24411.CDS.2194 or g.24411.CDS.2194

6. homoserine dehydrogenase (NADH)
   Nicotinamide adenine dinucleotide + L-homoserine <=> proton + Nicotinamide adenine dinucleotide - reduced + L-Aspartate 4-semialdehyde  (cytosol)
   Genes: 1124991.3.peg.1630 or 1124991.3.peg.2073

7. homoserine dehydrogenase (NADPH), EC 1.1.1.3
   Nicotinamide adenine dinucleotide phosphate + L-homoserine <=> proton + Nicotinamide adenine dinucleotide phosphate - reduced + L-Aspartate 4-semialdehyde  (cytosol)
   Genes: 1124991.3.peg.1630 or 1124991.3.peg.2073

8. homoserine kinase, EC 2.7.1.39
   ATP + L-homoserine => proton + ADP + O-phosphonato-L-homoserine(2-)  (cytosol)
   Genes: 1124991.3.peg.2074

9. threonine synthase, EC 4.2.3.1
   Water + O-phosphonato-L-homoserine(2-) => hydrogenphosphate + L-threonine  (cytosol)
   Genes: 1124991.3.peg.2075

10. Threonine Aldolase
   L-threonine <=> acetaldehyde + Glycine  (cytosol)
   Genes: 1124991.3.peg.2484

11. glycine-cleavage complex, EC 1.4.4.2
   proton + Glycine + Lipoylprotein => carbon dioxide + S-Aminomethyldihydrolipoylprotein  (cytosol)
   Genes: g.24411.CDS.3646

12. glycine cleavage complex, EC 2.1.2.10
   5,6,7,8-Tetrahydrofolate + S-Aminomethyldihydrolipoylprotein => Ammonium + Dihydrolipolprotein + 5,10-Methylenetetrahydrofolate  (cytosol)
   Genes: (g.24411.CDS.3471 and g.24411.CDS.3166) or g.24411.CDS.361

13. glycine-cleavage complex, EC 1.8.1.4
   Nicotinamide adenine dinucleotide + Dihydrolipolprotein => proton + Nicotinamide adenine dinucleotide - reduced + Lipoylprotein  (cytosol)
   Genes: (g.24411.CDS.3166 and g.24411.CDS.3646) or (unknown gene and g.24411.CDS.3166 and unknown gene)

14. glycine hydroxymethyltransferase, reversible, EC 2.1.2.1
   5,6,7,8-Tetrahydrofolate + L-serine <=> Water + Glycine + 5,10-Methylenetetrahydrofolate  (cytosol)
   Genes: 1124991.3.peg.1941

15. L-threonine deaminase, EC 4.3.1.19
   L-threonine => Ammonium + 2-Oxobutanoate  (cytosol)
   Genes: 1124991.3.peg.3228 or 1124991.3.peg.8

16. 3-Phospho-D-glycerateNAD+ 2-oxidoreductase
   Nicotinamide adenine dinucleotide + 3-Phospho-D-glycerate <=> proton + Nicotinamide adenine dinucleotide - reduced + 3-phosphonatooxypyruvate(3-)  (cytosol)
   Genes: 1124991.3.peg.3174

17. phosphoserine transaminase, EC 2.6.1.52
   L-glutamate(1-) + 3-phosphonatooxypyruvate(3-) => 2-Oxoglutarate + O-Phospho-L-serine  (cytosol)
   Genes: 1124991.3.peg.933

18. phosphoserine phosphatase (L-serine), EC 3.1.3.3
   Water + O-Phospho-L-serine => hydrogenphosphate + L-serine  (cytosol)
   Genes: 1124991.3.peg.2057 or 1124991.3.peg.3362 or 1124991.3.peg.3485 or 1124991.3.peg.662

19. sarcosine oxidase, EC 1.5.3.1
   Water + O2 + Sarcosine => formaldehyde + Glycine + Hydrogen peroxide  (cytosol)
   Genes: unknown gene and g.24411.CDS.2053

20. d_Serine deaminase, EC 4.3.1.18
   D-serine => Ammonium + pyruvate  (cytosol)
   Genes: g.24411.CDS.582